A KEGG organism pathway
Organism: Solibaculum mannosilyticum (Prokaryotes > Bacteria > Clostridia > Solibaculum)
Derived from the reference map by orthology, which does not show that the pathway is active here.
Only part of this genome's gene assignments is listed here. (part 1 of 2)

[Reaction sequence 1]
1) Pyruvate <=> (S)-2-Acetolactate. (S)-2-Acetolactate + CO2 <=> 2 Pyruvate (R00226, EC 2.2.1.6). Catalysed by acetolactate synthase I/II/III large subunit: ilvB_1 (C12CBH8_19240), ilvB_2 (C12CBH8_22830); acetolactate synthase I/III small subunit: ilvH_1 (C12CBH8_19230), ilvH_2 (C12CBH8_22840).
2) (S)-2-Acetolactate <=> 3-Hydroxy-3-methyl-2-oxobutanoic acid (R05071, EC 1.1.1.86). Catalysed by ketol-acid reductoisomerase: ilvC (C12CBH8_22850).
3) 3-Hydroxy-3-methyl-2-oxobutanoic acid <=> (R)-2,3-Dihydroxy-3-methylbutanoate. (R)-2,3-Dihydroxy-3-methylbutanoate + NADP+ <=> 3-Hydroxy-3-methyl-2-oxobutanoic acid + NADPH + H+ (R04440, EC 1.1.1.86). Catalysed by ketol-acid reductoisomerase: ilvC.
Alternative to steps 2-3: (S)-2-Acetolactate => (R)-2,3-Dihydroxy-3-methylbutanoate. (R)-2,3-Dihydroxy-3-methylbutanoate + NADP+ <=> (S)-2-Acetolactate + NADPH + H+ (R04439, EC 1.1.1.86). Catalysed by ketol-acid reductoisomerase: ilvC.
4) (R)-2,3-Dihydroxy-3-methylbutanoate <=> 3-Methyl-2-oxobutanoic acid. (R)-2,3-Dihydroxy-3-methylbutanoate <=> 3-Methyl-2-oxobutanoic acid + H2O (R04441, EC 4.2.1.9). Catalysed by dihydroxy-acid dehydratase: ilvD (C12CBH8_22070).
5) 3-Methyl-2-oxobutanoic acid <=> L-Valine. L-Valine + 2-Oxoglutarate <=> 3-Methyl-2-oxobutanoic acid + L-Glutamate (R01214, EC 2.6.1.42). Catalysed by branched-chain amino acid aminotransferase: ilvK (C12CBH8_06270).
6) New starting compound: 2-Oxobutanoate <=> (S)-2-Aceto-2-hydroxybutanoate. Pyruvate + 2-Oxobutanoate <=> (S)-2-Aceto-2-hydroxybutanoate + CO2 (R08648, EC 2.2.1.6). Catalysed by acetolactate synthase I/II/III large subunit: ilvB_1, ilvB_2; acetolactate synthase I/III small subunit: ilvH_1, ilvH_2.
7) (S)-2-Aceto-2-hydroxybutanoate <=> (R)-3-Hydroxy-3-methyl-2-oxopentanoate (R05069, EC 1.1.1.86). Catalysed by ketol-acid reductoisomerase: ilvC.
8) (R)-3-Hydroxy-3-methyl-2-oxopentanoate <=> (R)-2,3-Dihydroxy-3-methylpentanoate. (R)-2,3-Dihydroxy-3-methylpentanoate + NADP+ <=> (R)-3-Hydroxy-3-methyl-2-oxopentanoate + NADPH + H+ (R05068, EC 1.1.1.86). Catalysed by ketol-acid reductoisomerase: ilvC.
9) (R)-2,3-Dihydroxy-3-methylpentanoate <=> (S)-3-Methyl-2-oxopentanoic acid. (R)-2,3-Dihydroxy-3-methylpentanoate <=> (S)-3-Methyl-2-oxopentanoic acid + H2O (R05070, EC 4.2.1.9). Catalysed by dihydroxy-acid dehydratase: ilvD.
10) (S)-3-Methyl-2-oxopentanoic acid <=> L-Isoleucine. L-Isoleucine + 2-Oxoglutarate <=> (S)-3-Methyl-2-oxopentanoic acid + L-Glutamate (R02199, EC 2.6.1.42). Catalysed by branched-chain amino acid aminotransferase: ilvK.

[Reaction sequence 2 (genes listed for only part of it)]
1) 5-Phospho-alpha-D-ribose 1-diphosphate <=> 1-(5-Phospho-D-ribosyl)-ATP. 1-(5-Phospho-D-ribosyl)-ATP + Diphosphate <=> ATP + 5-Phospho-alpha-D-ribose 1-diphosphate (R01071, EC 2.4.2.17). Catalysed by ATP phosphoribosyltransferase: hisG (C12CBH8_06790); ATP phosphoribosyltransferase regulatory subunit: hisZ (C12CBH8_06780).
2) 1-(5-Phospho-D-ribosyl)-ATP <=> Phosphoribosyl-AMP. 1-(5-Phospho-D-ribosyl)-ATP + H2O <=> Phosphoribosyl-AMP + Diphosphate (R04035, EC 3.6.1.31). Catalysed by phosphoribosyl-ATP pyrophosphohydrolase: hisE (C12CBH8_06950).
3) Phosphoribosyl-AMP <=> 5-(5-Phospho-D-ribosylaminoformimino)-1-(5-phosphoribosyl)-imidazole-4-carboxamide. Phosphoribosyl-AMP + H2O <=> 5-(5-Phospho-D-ribosylaminoformimino)-1-(5-phosphoribosyl)-imidazole-4-carboxamide (R04037, EC 3.5.4.19). Catalysed by phosphoribosyl-AMP cyclohydrolase: hisI (C12CBH8_06840).
4) 5-(5-Phospho-D-ribosylaminoformimino)-1-(5-phosphoribosyl)-imidazole-4-carboxamide <=> N-(5'-Phospho-D-1'-ribulosylformimino)-5-amino-1-(5''-phospho-D-ribosyl)-4-imidazolecarboxamide (R04640, EC 5.3.1.16). Catalysed by phosphoribosylformimino-5-aminoimidazole carboxamide ribotide isomerase: hisA (C12CBH8_06830).
5) N-(5'-Phospho-D-1'-ribulosylformimino)-5-amino-1-(5''-phospho-D-ribosyl)-4-imidazolecarboxamide <=> D-erythro-1-(Imidazol-4-yl)glycerol 3-phosphate. N-(5'-Phospho-D-1'-ribulosylformimino)-5-amino-1-(5''-phospho-D-ribosyl)-4-imidazolecarboxamide + L-Glutamine <=> D-erythro-1-(Imidazol-4-yl)glycerol 3-phosphate + 1-(5'-Phosphoribosyl)-5-amino-4-imidazolecarboxamide + L-Glutamate (R04558, EC 4.3.2.10). Catalysed by imidazole glycerol-phosphate synthase subunit HisF: C12CBH8_20400.
6) D-erythro-1-(Imidazol-4-yl)glycerol 3-phosphate <=> 3-(Imidazol-4-yl)-2-oxopropyl phosphate. D-erythro-1-(Imidazol-4-yl)glycerol 3-phosphate <=> 3-(Imidazol-4-yl)-2-oxopropyl phosphate + H2O (R03457, EC 4.2.1.19). Catalysed by imidazoleglycerol-phosphate dehydratase: hisB (C12CBH8_06820).
7) 3-(Imidazol-4-yl)-2-oxopropyl phosphate <=> L-Histidinol phosphate. L-Histidinol phosphate + 2-Oxoglutarate <=> 3-(Imidazol-4-yl)-2-oxopropyl phosphate + L-Glutamate (R03243, EC 2.6.1.9). Catalysed by histidinol-phosphate aminotransferase: hisC (C12CBH8_06810).
8) L-Histidinol phosphate <=> L-Histidinol. Reaction R03013.
9) L-Histidinol <=> L-Histidinal. L-Histidinol + NAD+ <=> L-Histidinal + NADH + H+ (R03012, EC 1.1.1.23). Catalysed by histidinol dehydrogenase: hisD (C12CBH8_06800).
10) L-Histidinal <=> L-Histidine. L-Histidinal + H2O + NAD+ <=> L-Histidine + NADH + H+ (R01163, EC 1.1.1.23). Catalysed by histidinol dehydrogenase: hisD.

[Reaction sequence 3]
1) L-Aspartate <=> 4-Phospho-L-aspartate. ATP + L-Aspartate <=> ADP + 4-Phospho-L-aspartate (R00480, EC 2.7.2.4). Catalysed by aspartate kinase: C12CBH8_13200.
2) 4-Phospho-L-aspartate <=> L-Aspartate 4-semialdehyde. L-Aspartate 4-semialdehyde + Orthophosphate + NADP+ <=> 4-Phospho-L-aspartate + NADPH + H+ (R02291, EC 1.2.1.11). Catalysed by aspartate-semialdehyde dehydrogenase: asd (C12CBH8_09510).
3) L-Aspartate 4-semialdehyde <=> (2S,4S)-4-Hydroxy-2,3,4,5-tetrahydrodipicolinate. L-Aspartate 4-semialdehyde + Pyruvate <=> (2S,4S)-4-Hydroxy-2,3,4,5-tetrahydrodipicolinate + H2O (R10147, EC 4.3.3.7). Catalysed by 4-hydroxy-tetrahydrodipicolinate synthase: dapA1 (C12CBH8_06990), dapA (C12CBH8_09500).
4) (2S,4S)-4-Hydroxy-2,3,4,5-tetrahydrodipicolinate <=> 2,3,4,5-Tetrahydrodipicolinate. 2,3,4,5-Tetrahydrodipicolinate + NAD+ + H2O <=> (2S,4S)-4-Hydroxy-2,3,4,5-tetrahydrodipicolinate + NADH + H+ (R04198, EC 1.17.1.8). Catalysed by 4-hydroxy-tetrahydrodipicolinate reductase: dapB (C12CBH8_09490). Alternatively: 2,3,4,5-Tetrahydrodipicolinate + NADP+ + H2O <=> (2S,4S)-4-Hydroxy-2,3,4,5-tetrahydrodipicolinate + NADPH + H+ (R04199, EC 1.17.1.8). Catalysed by 4-hydroxy-tetrahydrodipicolinate reductase: dapB.
5) 2,3,4,5-Tetrahydrodipicolinate <=> LL-2,6-Diaminoheptanedioate. LL-2,6-Diaminoheptanedioate + 2-Oxoglutarate <=> 2,3,4,5-Tetrahydrodipicolinate + L-Glutamate + H2O (R07613, EC 2.6.1.83). Catalysed by LL-diaminopimelate aminotransferase: C12CBH8_20740.
6) LL-2,6-Diaminoheptanedioate <=> meso-2,6-Diaminoheptanedioate (R02735, EC 5.1.1.7). Catalysed by diaminopimelate epimerase: dapF (C12CBH8_20730).
7) meso-2,6-Diaminoheptanedioate <=> L-Lysine. meso-2,6-Diaminoheptanedioate <=> L-Lysine + CO2 (R00451, EC 4.1.1.20). Catalysed by diaminopimelate decarboxylase: lysA (C12CBH8_17210).

[Reaction sequence 4]
1) Chorismate <=> Anthranilate. Chorismate + Ammonia <=> Anthranilate + Pyruvate + H2O (R00985, EC 4.1.3.27). Catalysed by anthranilate synthase component I: trpE (C12CBH8_05460); anthranilate synthase component II: C12CBH8_05470. Alternatively: Chorismate + L-Glutamine <=> Anthranilate + Pyruvate + L-Glutamate (R00986, EC 4.1.3.27). Catalysed by anthranilate synthase component I: trpE; anthranilate synthase component II: C12CBH8_05470.
2) Anthranilate <=> N-(5-Phospho-D-ribosyl)anthranilate. N-(5-Phospho-D-ribosyl)anthranilate + Diphosphate <=> Anthranilate + 5-Phospho-alpha-D-ribose 1-diphosphate (R01073, EC 2.4.2.18). Catalysed by anthranilate phosphoribosyltransferase: trpD (C12CBH8_20260).
3) N-(5-Phospho-D-ribosyl)anthranilate <=> 1-(2-Carboxyphenylamino)-1-deoxy-D-ribulose 5-phosphate (R03509, EC 5.3.1.24). Catalysed by phosphoribosylanthranilate isomerase: trpF (C12CBH8_20240).
4) 1-(2-Carboxyphenylamino)-1-deoxy-D-ribulose 5-phosphate <=> Indoleglycerol phosphate. 1-(2-Carboxyphenylamino)-1-deoxy-D-ribulose 5-phosphate <=> Indoleglycerol phosphate + CO2 + H2O (R03508, EC 4.1.1.48). Catalysed by indole-3-glycerol phosphate synthase: trpC (C12CBH8_20250).
5) Indoleglycerol phosphate <=> L-Tryptophan. L-Serine + Indoleglycerol phosphate <=> L-Tryptophan + D-Glyceraldehyde 3-phosphate + H2O (R02722, EC 4.2.1.20). Catalysed by tryptophan synthase alpha chain: trpA (C12CBH8_20230); tryptophan synthase beta chain: trpB (C12CBH8_05490).

[Reaction sequence 5]
1) L-Aspartate <=> 4-Phospho-L-aspartate. Reaction R00480 (C12CBH8_13200), as in step 1 of reaction sequence 3.
2) 4-Phospho-L-aspartate <=> L-Aspartate 4-semialdehyde. Reaction R02291 (asd), as in step 2 of reaction sequence 3.
3) L-Aspartate 4-semialdehyde <=> L-Homoserine. L-Homoserine + NAD+ <=> L-Aspartate 4-semialdehyde + NADH + H+ (R01773, EC 1.1.1.3). Catalysed by homoserine dehydrogenase: C12CBH8_13220. Alternatively: L-Homoserine + NADP+ <=> L-Aspartate 4-semialdehyde + NADPH + H+ (R01775, EC 1.1.1.3). Catalysed by homoserine dehydrogenase: C12CBH8_13220.
4) L-Homoserine <=> O-Phospho-L-homoserine. ATP + L-Homoserine <=> ADP + O-Phospho-L-homoserine (R01771, EC 2.7.1.39). Catalysed by homoserine kinase: thrB (C12CBH8_13210).
5) O-Phospho-L-homoserine <=> L-Threonine. O-Phospho-L-homoserine + H2O <=> L-Threonine + Orthophosphate (R01466, EC 4.2.3.1). Catalysed by threonine synthase: thrC (C12CBH8_17290).

[Reaction sequence 6 (genes listed for only part of it)]
1) 3-Methyl-2-oxobutanoic acid + Acetyl-CoA <=> alpha-Isopropylmalate. Reaction R01213.
2) alpha-Isopropylmalate <=> (2R,3S)-3-Isopropylmalate. alpha-Isopropylmalate <=> 2-Isopropylmaleate + H2O (R03968, EC 4.2.1.33). Catalysed by 3-isopropylmalate/(R)-2-methylmalate dehydratase large subunit: leuC (C12CBH8_19210); 3-isopropylmalate/(R)-2-methylmalate dehydratase small subunit: leuD (C12CBH8_19200). Then: (2R,3S)-3-Isopropylmalate <=> 2-Isopropylmaleate + H2O (R04001, EC 4.2.1.33). Catalysed by 3-isopropylmalate/(R)-2-methylmalate dehydratase large subunit: leuC; 3-isopropylmalate/(R)-2-methylmalate dehydratase small subunit: leuD.
3) (2R,3S)-3-Isopropylmalate => 4-Methyl-2-oxopentanoate. (2R,3S)-3-Isopropylmalate + NAD+ <=> (2S)-2-Isopropyl-3-oxosuccinate + NADH + H+ (R04426, EC 1.1.1.85). Catalysed by 3-isopropylmalate dehydrogenase: leuB (C12CBH8_15780). Then: 4-Methyl-2-oxopentanoate + CO2 <=> (2S)-2-Isopropyl-3-oxosuccinate (R01652). Non-enzymatic.

[Reaction sequence 7 (genes listed for only part of it)]
1) D-Glyceraldehyde 3-phosphate + Pyruvate <=> 1-Deoxy-D-xylulose 5-phosphate. Pyruvate + D-Glyceraldehyde 3-phosphate <=> 1-Deoxy-D-xylulose 5-phosphate + CO2 (R05636, EC 2.2.1.7). Catalysed by 1-deoxy-D-xylulose-5-phosphate synthase: dxs (C12CBH8_11400).
2) 1-Deoxy-D-xylulose 5-phosphate <=> 2-C-Methyl-D-erythritol 4-phosphate. 2-C-Methyl-D-erythritol 4-phosphate + NADP+ <=> 1-Deoxy-D-xylulose 5-phosphate + NADPH + H+ (R05688, EC 1.1.1.267). Catalysed by 1-deoxy-D-xylulose-5-phosphate reductoisomerase: dxr (C12CBH8_06740).
3) 2-C-Methyl-D-erythritol 4-phosphate <=> 4-(Cytidine 5'-diphospho)-2-C-methyl-D-erythritol. Reaction R05633.
4) 4-(Cytidine 5'-diphospho)-2-C-methyl-D-erythritol <=> 2-Phospho-4-(cytidine 5'-diphospho)-2-C-methyl-D-erythritol. 4-(Cytidine 5'-diphospho)-2-C-methyl-D-erythritol + ATP <=> 2-Phospho-4-(cytidine 5'-diphospho)-2-C-methyl-D-erythritol + ADP (R05634, EC 2.7.1.148). Catalysed by 4-diphosphocytidyl-2-C-methyl-D-erythritol kinase: ispE (C12CBH8_10970).
5) 2-Phospho-4-(cytidine 5'-diphospho)-2-C-methyl-D-erythritol <=> 2-C-Methyl-D-erythritol 2,4-cyclodiphosphate. 2-Phospho-4-(cytidine 5'-diphospho)-2-C-methyl-D-erythritol <=> 2-C-Methyl-D-erythritol 2,4-cyclodiphosphate + CMP (R05637, EC 4.6.1.12). Catalysed by 2-C-methyl-D-erythritol 2,4-cyclodiphosphate synthase: ispF (C12CBH8_07540).
6) 2-C-Methyl-D-erythritol 2,4-cyclodiphosphate <=> 1-Hydroxy-2-methyl-2-butenyl 4-diphosphate. 2-C-Methyl-D-erythritol 2,4-cyclodiphosphate + 2 Reduced ferredoxin <=> 1-Hydroxy-2-methyl-2-butenyl 4-diphosphate + H2O + 2 Oxidized ferredoxin (R08689, EC 1.17.7.1). Catalysed by (E)-4-hydroxy-3-methylbut-2-enyl-diphosphate synthase: ispG (C12CBH8_06760). Alternatively: 1-Hydroxy-2-methyl-2-butenyl 4-diphosphate + H2O + Oxidized flavodoxin <=> 2-C-Methyl-D-erythritol 2,4-cyclodiphosphate + Reduced flavodoxin (R10859, EC 1.17.7.3). Catalysed by (E)-4-hydroxy-3-methylbut-2-enyl-diphosphate synthase: ispG.
7) 1-Hydroxy-2-methyl-2-butenyl 4-diphosphate <=> Isopentenyl diphosphate. 1-Hydroxy-2-methyl-2-butenyl 4-diphosphate + 2 Reduced ferredoxin + 2 H+ <=> Isopentenyl diphosphate + 2 Oxidized ferredoxin + H2O (R05884, EC 1.17.7.4). Catalysed by 4-hydroxy-3-methylbut-2-en-1-yl diphosphate reductase: ispH (C12CBH8_16100).
8) Isopentenyl diphosphate <=> Dimethylallyl diphosphate. Reaction R01123.

[Reaction sequence 8 (genes listed for only part of it)]
1) Phosphoenolpyruvate + D-Erythrose 4-phosphate <=> 2-Dehydro-3-deoxy-D-arabino-heptonate 7-phosphate. Phosphoenolpyruvate + D-Erythrose 4-phosphate + H2O <=> 2-Dehydro-3-deoxy-D-arabino-heptonate 7-phosphate + Orthophosphate (R01826, EC 2.5.1.54). Catalysed by 3-deoxy-7-phosphoheptulonate synthase: aroF (C12CBH8_17960).
2) 2-Dehydro-3-deoxy-D-arabino-heptonate 7-phosphate <=> 3-Dehydroquinate. 2-Dehydro-3-deoxy-D-arabino-heptonate 7-phosphate <=> 3-Dehydroquinate + Orthophosphate (R03083, EC 4.2.3.4). Catalysed by 3-dehydroquinate synthase: aroB (C12CBH8_17980).
3) 3-Dehydroquinate <=> 3-Dehydroshikimate. 3-Dehydroquinate <=> 3-Dehydroshikimate + H2O (R03084, EC 4.2.1.10). Catalysed by 3-dehydroquinate dehydratase II: aroQ (C12CBH8_08980).
4) 3-Dehydroshikimate <=> Shikimate. Reaction R02413.
5) Shikimate <=> Shikimate 3-phosphate. ATP + Shikimate <=> ADP + Shikimate 3-phosphate (R02412, EC 2.7.1.71). Catalysed by shikimate kinase: aroK (C12CBH8_17940).
6) Shikimate 3-phosphate <=> 5-O-(1-Carboxyvinyl)-3-phosphoshikimate. Phosphoenolpyruvate + Shikimate 3-phosphate <=> Orthophosphate + 5-O-(1-Carboxyvinyl)-3-phosphoshikimate (R03460, EC 2.5.1.19). Catalysed by 3-phosphoshikimate 1-carboxyvinyltransferase: aroA (C12CBH8_17990).
7) 5-O-(1-Carboxyvinyl)-3-phosphoshikimate <=> Chorismate. 5-O-(1-Carboxyvinyl)-3-phosphoshikimate <=> Chorismate + Orthophosphate (R01714, EC 4.2.3.5). Catalysed by chorismate synthase: aroC (C12CBH8_18000).

[Reaction sequence 9 (genes listed for only part of it)]
1) Ammonia <=> L-Glutamine. ATP + L-Glutamate + Ammonia <=> ADP + Orthophosphate + L-Glutamine (R00253, EC 6.3.1.2). Catalysed by glutamine synthetase: C12CBH8_20690.
2) L-Glutamine <=> Carbamoyl phosphate. 2 ATP + L-Glutamine + HCO3- + H2O <=> 2 ADP + Orthophosphate + L-Glutamate + Carbamoyl phosphate (R00575, EC 6.3.5.5). Catalysed by carbamoyl-phosphate synthase small subunit: carA (C12CBH8_20280).
3) Carbamoyl phosphate <=> L-Citrulline. Carbamoyl phosphate + L-Ornithine <=> Orthophosphate + L-Citrulline (R01398, EC 2.1.3.3). Catalysed by ornithine carbamoyltransferase: argF (C12CBH8_18260).
4) L-Citrulline <=> N-(L-Arginino)succinate. Reaction R01954.
5) N-(L-Arginino)succinate <=> L-Arginine. N-(L-Arginino)succinate <=> Fumarate + L-Arginine (R01086, EC 4.3.2.1). Catalysed by argininosuccinate lyase: C12CBH8_18210.
6) L-Arginine <=> CO2 + Ammonia. Reaction R13308.

[Reaction sequence 10]
1) Chorismate <=> Prephenate (R01715, EC 5.4.99.5). Catalysed by chorismate mutase: C12CBH8_13230; chorismate mutase / prephenate dehydratase: pheA (C12CBH8_18010).
2) Prephenate <=> Phenylpyruvate. Prephenate <=> Phenylpyruvate + H2O + CO2 (R01373, EC 4.2.1.51). Catalysed by chorismate mutase / prephenate dehydratase: pheA.
3) Phenylpyruvate <=> L-Phenylalanine. L-Phenylalanine + 2-Oxoglutarate <=> Phenylpyruvate + L-Glutamate (R00694, EC 2.6.1.9). Catalysed by histidinol-phosphate aminotransferase: hisC.

[Reaction sequence 11]
1) Dimethylallyl diphosphate + Isopentenyl diphosphate <=> Geranyl diphosphate. Dimethylallyl diphosphate + Isopentenyl diphosphate <=> Diphosphate + Geranyl diphosphate (R01658, EC 2.5.1.1). Catalysed by geranylgeranyl diphosphate synthase, type II: ispA (C12CBH8_11420).
2) Geranyl diphosphate + Isopentenyl diphosphate <=> trans,trans-Farnesyl diphosphate. Geranyl diphosphate + Isopentenyl diphosphate <=> Diphosphate + trans,trans-Farnesyl diphosphate (R02003, EC 2.5.1.10). Catalysed by geranylgeranyl diphosphate synthase, type II: ispA.
3) trans,trans-Farnesyl diphosphate + Isopentenyl diphosphate <=> Geranylgeranyl diphosphate. trans,trans-Farnesyl diphosphate + Isopentenyl diphosphate <=> Diphosphate + Geranylgeranyl diphosphate (R02061, EC 2.5.1.29). Catalysed by geranylgeranyl diphosphate synthase, type II: ispA.

[Reaction sequence 12 (genes listed for only part of it)]
1) D-Glucose 1-phosphate <=> ADP-glucose. ATP + D-Glucose 1-phosphate <=> Diphosphate + ADP-glucose (R00948, EC 2.7.7.27). Catalysed by glucose-1-phosphate adenylyltransferase: glgC_1 (C12CBH8_06430), glgC_2 (C12CBH8_06440).
2) ADP-glucose <=> Amylose. ADP-glucose + Amylose <=> ADP + Amylose (R02421, EC 2.4.1.21). Catalysed by starch synthase: glgA (C12CBH8_06450).
3) Amylose <=> Starch (R02110, EC 2.4.1.18). Catalysed by 1,4-alpha-glucan branching enzyme: glgB_1 (C12CBH8_06420), glgB_2 (C12CBH8_09110).
4) Starch <=> Maltodextrin. Reaction R11261.
5) Maltodextrin <=> 1-alpha-D-[(1->4)-alpha-D-Glucosyl](n-1)-alpha-D-glucopyranoside. Reaction R01824.
6) 1-alpha-D-[(1->4)-alpha-D-Glucosyl](n-1)-alpha-D-glucopyranoside <=> alpha,alpha-Trehalose. Reaction R11256.

[Further reactions]
2-Phosphoglycolate <=> Glycolate. 2-Phosphoglycolate + H2O <=> Glycolate + Orthophosphate (R01334, EC 3.1.3.18). Catalysed by phosphoglycolate phosphatase: C12CBH8_08110.
Hydrogen peroxide <=> Oxygen. 2 Hydrogen peroxide <=> Oxygen + 2 H2O (R00009, EC 1.11.1.6). Catalysed by catalase: katX (C12CBH8_17640).
Glyoxylate + L-Glutamate <=> 2-Oxoglutarate + Glycine. Glycine + 2-Oxoglutarate <=> Glyoxylate + L-Glutamate (R00372, EC 2.6.1.-). Catalysed by 2-aminoadipate transaminase: C12CBH8_06360.
Glycine <=> L-Serine. 5,10-Methylenetetrahydrofolate + Glycine + H2O <=> Tetrahydrofolate + L-Serine (R00945, EC 2.1.2.1). Catalysed by glycine hydroxymethyltransferase: C12CBH8_14020.
Riboflavin <=> FMN. ATP + Riboflavin <=> ADP + FMN (R00549, EC 2.7.1.26). Catalysed by riboflavin kinase / FMN adenylyltransferase: ribF (C12CBH8_22530).
FMN <=> FAD. ATP + FMN <=> Diphosphate + FAD (R00161, EC 2.7.7.2). Catalysed by riboflavin kinase / FMN adenylyltransferase: ribF.

The pathway described above: Biosynthesis of secondary metabolites - Solibaculum mannosilyticum
KEGG pathway sman01110
Class: Pathway map
